One subsystem of Path2Models BMID000000141964, a genome-scale metabolic model of Cyanothece sp. (strain PCC 8802): 69 reactions and 90 genes.
The model assigns no subsystems; reactions are grouped by the KEGG pathway of their KEGG reaction, so a group may be only a fragment of its pathway. Arrows are two-way because the pipeline did not curate directions.

1. Bilirubin:NAD+ oxidoreductase, EC 1.3.1.24
   H(+) + NADH(2-) + biliverdin(2-) <-> bilirubin(2-) + NAD(+)  (intracellular)
   Genes: Cyan8802_1233

2. Bilirubin:NADP+ oxidoreductase, EC 1.3.1.24
   H(+) + biliverdin(2-) + NADPH <-> NADP(+) + bilirubin(2-)  (intracellular)
   Genes: Cyan8802_1233

3. magnesium-protoporphyrin-IX 13-monomethyl ester,NADPH:oxygen oxidoreductase (hydroxylating), EC 1.14.13.81
   2 H2O + NADP(+) + divinyl protochlorophyllide a <-> H(+) + dioxygen + NADPH + 131-oxo-magnesium-protoporphyrin IX 13-monomethyl ester  (intracellular)
   Genes: Cyan8802_2312 or Cyan8802_3758 or MetaCyc_GJC3_2329_MONOMER or MetaCyc_GJC3_3803_MONOMER

4. magnesium-protoporphyrin-IX 13-monomethyl ester,NADPH:oxygen oxidoreductase (hydroxylating), EC 1.14.13.81
   2 H2O + NADP(+) + 131-oxo-magnesium-protoporphyrin IX 13-monomethyl ester <-> H(+) + dioxygen + NADPH + 131-hydroxy-magnesium-protoporphyrin IX 13-monomethyl ester  (intracellular)
   Genes: Cyan8802_2312 or Cyan8802_3758 or MetaCyc_GJC3_2329_MONOMER or MetaCyc_GJC3_3803_MONOMER

5. magnesium-protoporphyrin-IX 13-monomethyl ester,NADPH:oxygen oxidoreductase (hydroxylating), EC 1.14.13.81
   H2O + NADP(+) + 131-hydroxy-magnesium-protoporphyrin IX 13-monomethyl ester <-> H(+) + dioxygen + NADPH + magnesium-protoporphyrin IX 13-monomethyl ester  (intracellular)
   Genes: Cyan8802_2312 or Cyan8802_3758 or MetaCyc_GJC3_2329_MONOMER or MetaCyc_GJC3_3803_MONOMER

6. S-adenosyl-L-methionine:magnesium-protoporphyrin-IX O-methyltransferase, EC 2.1.1.11
   S-adenosyl-L-homocysteine + magnesium-protoporphyrin IX 13-monomethyl ester <-> S-adenosyl-L-methionine + Mg-protoporphyrin  (intracellular)
   Genes: Cyan8802_4433 or MetaCyc_GJC3_4483_MONOMER

7. coproporphyrinogen-III:S-adenosyl-L-methionine oxidoreductase(decarboxylating), EC 1.3.99.22
   2 CO(2) + 2 5'-deoxyadenosine + protoporphyrinogen(2-) + 2 L-methionine zwitterion <-> 2 S-adenosyl-L-methionine + coproporphyrinogen III(4-)  (intracellular)
   Genes: Cyan8802_0099 or Cyan8802_3505 or Cyan8802_1178 or MetaCyc_GJC3_99_MONOMER or MetaCyc_GJC3_3541_MONOMER

8. S-adenosyl-L-methionine:uroporphyrin-III C-methyltransferase, EC 2.1.1.107
   H(+) + 2 S-adenosyl-L-homocysteine + dihydrosirohydrochlorin <-> 2 S-adenosyl-L-methionine + uroporphyrinogen III(8-)  (intracellular)
   Genes: Cyan8802_1057 or Cyan8802_2337

9. S-adenosyl-L-methionine:cobalt-factor-II C20-methyltransferase, EC 2.1.1.151
   H(+) + S-adenosyl-L-homocysteine + cobalt-factor III <-> S-adenosyl-L-methionine + cobalt-sirohydrochlorin  (intracellular)
   Genes: Cyan8802_3020

10. R05809, EC 2.1.1.131
   S-adenosyl-L-homocysteine + cobalt-precorrin 4 <-> S-adenosyl-L-methionine + cobalt-precorrin 3  (intracellular)
   Genes: Cyan8802_2485

11. cobalt-precorrin-4 methyltransferase, EC 2.1.1.133
   H(+) + S-adenosyl-L-homocysteine + cobalt-precorrin 5 <-> S-adenosyl-L-methionine + cobalt-precorrin 4  (intracellular)
   Genes: Cyan8802_4305

12. S-adenosyl-L-methionine:precorrin-7 C15-methyltransferase (C-12-decarboxylating), EC 2.1.1.196
   H(+) + S-adenosyl-L-homocysteine + cobalt-precorrin-8X <-> S-adenosyl-L-methionine + cobalt-precorrin-7  (intracellular)
   Genes: Cyan8802_2216

13. S-adenosyl-L-methionine:precorrin-4 C20-methyltransferase, EC 2.1.1.130
   H(+) + precorrin-3A(7-) + S-adenosyl-L-homocysteine <-> S-adenosyl-L-methionine + dihydrosirohydrochlorin  (intracellular)
   Genes: Cyan8802_3020

14. S-adenosyl-L-methionine:precorrin-3B C17-methyltransferase, EC 2.1.1.131
   2 H(+) + precorrin-4(8-) + S-adenosyl-L-homocysteine <-> precorrin-3B(7-) + S-adenosyl-L-methionine  (intracellular)
   Genes: Cyan8802_2485

15. S-adenosyl-L-methionine:precorrin-4 C11 methyltransferase, EC 2.1.1.133
   H(+) + precorrin-5(8-) + S-adenosyl-L-homocysteine <-> precorrin-4(8-) + S-adenosyl-L-methionine  (intracellular)
   Genes: Cyan8802_4305 or MetaCyc_GJC3_4355_MONOMER

16. S-Adenosyl-L-methionine:1-precorrin-6Y C5,15-methyltransferase (C-12-decarboxylating), EC 2.1.1.132
   2 H(+) + CO(2) + precorrin-8X(7-) + 2 S-adenosyl-L-homocysteine <-> 2 S-adenosyl-L-methionine + precorrin-6B  (intracellular)
   Genes: Cyan8802_1505 or MetaCyc_GJC3_1514_MONOMER

17. S-adenosyl-L-methionine:cobalt-precorrin-5B (C1)-methyltransferase, EC 2.1.1.195
   2 H(+) + S-adenosyl-L-homocysteine + cobalt-precorrin-6A <-> S-adenosyl-L-methionine + Cobalt-precorrin 5B  (intracellular)
   Genes: Cyan8802_2413

18. cobalt-precorrin 5A acylhydrolase, EC 3.7.1.12
   H(+) + acetaldehyde + Cobalt-precorrin 5B <-> 2 H(+) + H2O + cobalt-precorrin 5  (intracellular)
   Genes: Cyan8802_2485

19. precorrin-6Y:NADP+ oxidoreductase, EC 1.3.1.54
   H(+) + H(+) + precorrin-6A + NADPH <-> NADP(+) + precorrin-6B  (intracellular)
   Genes: Cyan8802_4070

20. chlorophyllide-a:NADP+ 7,8-oxidoreductase, EC 1.3.1.33
   H(+) + NADPH + divinyl protochlorophyllide a <-> Divinyl chlorophyllide a + NADP(+)  (intracellular)
   Genes: Cyan8802_3774 or MetaCyc_GJC3_3820_MONOMER

21. Chlorophyllide-a:NADP+ 7,8-oxidoreductase, EC 1.3.1.33
   H(+) + NADPH + monovinyl protochlorophyllide a <-> NADP(+) + chlorophyllide a  (intracellular)
   Genes: Cyan8802_3774 or Cyan8802_0817 or Cyan8802_0819 or Cyan8802_3204 or MetaCyc_GJC3_3820_MONOMER

22. chlorophyllide-a:phytyl-diphosphate phytyltransferase, EC 2.5.1.62, 3.1.1.14
   H(+) + diphosphate(3-) + chlorophyll a <-> H(+) + chlorophyllide a + Phytyl diphosphate  (intracellular)
   Genes: Cyan8802_1892

23. ATP-dependent ferredoxin:protochlorophyllide-a 7,8-oxidoreductase, EC 1.3.7.7
   reduced ferredoxin + 2 ATP + chlorophyllide a <-> oxidized ferredoxin + 2 ADP + 2 phosphate + monovinyl protochlorophyllide a  (intracellular)
   Genes: Cyan8802_0817 or Cyan8802_0819 or Cyan8802_3204 or Cyan8802_3774 or MetaCyc_GJC3_822_MONOMER or MetaCyc_GJC3_3236_MONOMER

24. chlorophyllide-a:NADP+ oxidoreductase, EC 1.3.1.33, 1.3.1.75
   H(+) + NADPH + divinyl protochlorophyllide a <-> NADP(+) + monovinyl protochlorophyllide a  (intracellular)

25. L-glutamate-semialdehyde: NADP+ oxidoreductase(L-glutamyl-tRNA(Glu)-forming), EC 1.2.1.70
   H(+) + NADPH + L-glutamyl-tRNA(Glu) <-> (S)-4-amino-5-oxopentanoic acid zwitterion + NADP(+) + tRNA(Glu)  (intracellular)
   Genes: Cyan8802_2469 or MetaCyc_GJC3_2491_MONOMER

26. (S)-4-Amino-5-oxopentanoate 4,5-aminomutase, EC 5.4.3.8
   5-aminolevulinate <-> (S)-4-amino-5-oxopentanoic acid zwitterion  (intracellular)
   Genes: Cyan8802_2411 or MetaCyc_GJC3_2428_MONOMER

27. R05812, EC 1.3.1.54
   H(+) + cobalt-precorrin-6A + NADPH <-> NADP(+) + cobalt-dihydro-precorrin 6  (intracellular)
   Genes: Cyan8802_4070

28. R09058
   3 H(+) + H(+) + Geranylgeranyl diphosphate + 3 NADPH + Bacteriochlorophyllide a <-> diphosphate(3-) + bacteriochlorophyll a + 3 NADP(+)  (intracellular)
   Genes: Cyan8802_1892 or Cyan8802_0173

29. R09057
   3 H(+) + Bacteriochlorophyllide b + Geranylgeranyl diphosphate + 3 NADPH <-> diphosphate(3-) + 3 NADP(+) + Bacterio-chlorophyll b  (intracellular)
   Genes: Cyan8802_1892 or Cyan8802_0173

30. protoheme IX farnesyltransferase, EC 2.5.1.-
   H2O + heme b + Farnesyl diphosphate <-> diphosphate(3-) + ferroheme o  (intracellular)
   Genes: Cyan8802_0253 or MetaCyc_GJC3_254_MONOMER

31. R07412
   ferroheme o <-> heme a  (intracellular)
   Genes: Cyan8802_0254

32. L-glutamate:tRNA(Glu) ligase (AMP-forming), EC 6.1.1.17, 6.1.1.24
   ATP + L-glutamate + tRNA(Glu) <-> diphosphate(3-) + AMP + L-glutamyl-tRNA(Glu)  (intracellular)
   Genes: Cyan8802_2361 or MetaCyc_GJC3_2378_MONOMER

33. R05222, EC 2.7.7.62
   H(+) + GTP + adenosylcobinamide phosphate(1-) <-> diphosphate(3-) + adenosylcobinamide-GDP  (intracellular)
   Genes: Cyan8802_1571 or MetaCyc_GJC3_1580_MONOMER

34. R05223, EC 2.7.8.26
   H(+) + GMP(3-) + adenosylcobalamin <-> adenosylcobinamide-GDP + alpha-ribazole  (intracellular)
   Genes: Cyan8802_1196 or MetaCyc_GJC3_1204_MONOMER

35. R04594, EC 3.1.3.73
   alpha-ribazole + phosphate <-> alpha-ribazole 5'-phosphate(2-) + H2O  (intracellular)

36. Nicotinate-nucleotide:dimethylbenzimidazole phospho-D-ribosyltransferase, EC 2.4.2.21
   H(+) + alpha-ribazole 5'-phosphate(2-) + nicotinate <-> 5,6-dimethylbenzimidazole + nicotinate beta-D-ribonucleotide  (intracellular)

37. chlorophyllide-b:phytyl-diphosphate phytyltransferase, EC 2.5.1.-, 2.5.1.62
   H(+) + chlorophyll b + diphosphate(3-) <-> H(+) + Phytyl diphosphate + chlorophyllide b  (intracellular)
   Genes: Cyan8802_1892

38. chlorophyll chlorophyllidohydrolase, EC 3.1.1.14
   H(+) + phytol + chlorophyllide b <-> chlorophyll b + H2O  (intracellular)
   Genes: Cyan8802_1892

39. (3Z)-phycocyanobilin:ferredoxin oxidoreductase, EC 1.3.7.5
   reduced ferredoxin + biliverdin(2-) <-> oxidized ferredoxin + (3Z)-Phycocyanobilin  (intracellular)
   Genes: Cyan8802_1748

40. chlorophyll chlorophyllidohydrolase, EC 3.1.1.14
   H2O + chlorophyll a <-> H(+) + phytol + chlorophyllide a  (intracellular)
   Genes: Cyan8802_1892

41. sirohydrochlorin cobalt-lyase, EC 4.99.1.3
   H(+) + cobalt-sirohydrochlorin <-> Co(2+) + sirohydrochlorin  (intracellular)
   Genes: Cyan8802_3890

42. hydrogenobyrinic-acid-a,c-diamide:cobalt cobalt-ligase (ADP-forming), EC 6.6.1.2
   H2O + ATP + Co(2+) + hydrogenobyrinate a,c-diamide <-> 3 H(+) + ADP + phosphate + cob(II)yrinic acid a,c diamide(4-)  (intracellular)
   Genes: Cyan8802_2815 or MetaCyc_GJC3_2839_MONOMER

43. cobyrinate:L-glutamine amido-ligase (ADP-forming), EC 6.3.5.11
   2 H(+) + 2 ADP + 2 L-glutamate + 2 phosphate + cob(II)yrinic acid a,c diamide(4-) <-> cob(II)yrinate(6-) + 2 H2O + 2 ATP + 2 L-glutamine zwitterion  (intracellular)
   Genes: Cyan8802_0442

44. R05814, EC 5.4.1.2
   cob(II)yrinate(6-) <-> cobalt-precorrin-8X  (intracellular)
   Genes: Cyan8802_1340 or Cyan8802_1504

45. R05224, EC 6.3.5.9
   2 H2O + 2 ATP + 2 L-glutamine zwitterion + hydrogenobyrinate <-> 2 H(+) + 2 ADP + 2 L-glutamate + 2 phosphate + hydrogenobyrinate a,c-diamide  (intracellular)
   Genes: Cyan8802_0442 or MetaCyc_GJC3_4686_MONOMER or MetaCyc_GJC3_445_MONOMER or MetaCyc_GJC3_1297_MONOMER or MetaCyc_GJC3_1314_MONOMER or MetaCyc_GJC3_3479_MONOMER

46. R05225, EC 6.3.5.10
   4 H(+) + 4 ADP + adenosylcobyrate + 4 L-glutamate + 4 phosphate <-> adenosylcob(III)yrinate a,c-diamide + 4 H2O + 4 ATP + 4 L-glutamine zwitterion  (intracellular)
   Genes: Cyan8802_1655 or MetaCyc_GJC3_1664_MONOMER

47. ATP:cob(I)yrinic acid-a,c-diamide Cobeta-adenosyltransferase, EC 2.5.1.17
   H(+) + ATP + Cob(I)yrinate a,c diamide <-> adenosylcob(III)yrinate a,c-diamide + triphosphate(4-)  (intracellular)
   Genes: Cyan8802_3572

48. ATP:cobinamide Cobeta-adenosyltransferase, EC 2.5.1.17
   H(+) + cob(I)inamide + ATP <-> triphosphate(4-) + adenosylcobinamide  (intracellular)
   Genes: Cyan8802_3572 or MetaCyc_GJC3_3610_MONOMER

49. R05221, EC 2.7.1.156
   H(+) + ADP + adenosylcobinamide phosphate(1-) <-> ATP + adenosylcobinamide  (intracellular)
   Genes: Cyan8802_1571

50. R06558, EC 2.7.1.156
   H(+) + GTP + adenosylcobinamide <-> H(+) + GDP(2-) + adenosylcobinamide phosphate(1-)  (intracellular)
   Genes: Cyan8802_1571

51. adenosylcobyric acid:(R)-1-aminopropan-2-yl phosphate ligase, EC 6.3.1.10
   H(+) + ADP + adenosylcobinamide phosphate(1-) + phosphate <-> (R)-1-ammoniopropan-2-yl phosphate(1-) + ATP + adenosylcobyrate  (intracellular)
   Genes: Cyan8802_3857 or MetaCyc_GJC3_3904_MONOMER

52. adenosylcobyric acid:(R)-1-aminopropan-2-ol ligase (ADP-forming), EC 6.3.1.10
   H(+) + adenosylcobinamide + ADP + phosphate <-> (2R)-2-hydroxypropylammonium + ATP + adenosylcobyrate  (intracellular)
   Genes: Cyan8802_3857

53. adenosylcobinamide amidohydrolase, EC 3.5.1.90
   H2O + adenosylcobinamide <-> (2R)-2-hydroxypropylammonium + adenosylcobyrate  (intracellular)
   Genes: Cyan8802_3857

54. L-threonine-O-3-phosphate carboxy-lyase, EC 4.1.1.81
   H(+) + O-phosphonato-L-threonine(2-) <-> CO(2) + (R)-1-ammoniopropan-2-yl phosphate(1-)  (intracellular)
   Genes: MetaCyc_GJC3_3190_MONOMER

55. Coproporphyrinogen:oxygen oxidoreductase(decarboxylating), EC 1.3.3.3
   2 H(+) + dioxygen + coproporphyrinogen III(4-) <-> 2 CO(2) + 2 H2O + protoporphyrinogen(2-)  (intracellular)
   Genes: Cyan8802_1178 or Cyan8802_0099 or Cyan8802_3505 or MetaCyc_GJC3_1186_MONOMER

56. Uroporphyrinogen-III carboxy-lyase, EC 4.1.1.37
   4 H(+) + uroporphyrinogen III(8-) <-> 4 CO(2) + coproporphyrinogen III(4-)  (intracellular)
   Genes: Cyan8802_3121 or MetaCyc_GJC3_3149_MONOMER

57. Uroporphyrinogen I carboxy-lyase, EC 4.1.1.37
   4 H(+) + uroporphyrinogen I <-> 4 CO(2) + coproporphyrinogen I  (intracellular)
   Genes: Cyan8802_3121 or MetaCyc_GJC3_3149_MONOMER

58. protoporphyrinogen-IX:oxygen oxidoreductase, EC 1.3.3.4
   3 hydrogen peroxide + Protoporphyrin <-> protoporphyrinogen(2-) + 3 dioxygen  (intracellular)
   Genes: MetaCyc_GJC3_104_MONOMER

59. Hemoglobin:oxygen oxidoreductase (alpha-methylene-oxydizing, hydroxylating), EC 1.14.99.3
   Fe(3+) + 3 H2O + carbon monoxide(1+) + biliverdin(2-) + FAD + globin <-> FADH2 + 3 dioxygen + hemoglobin  (intracellular)
   Genes: Cyan8802_0098 or Cyan8802_1414

60. ATP:cob(I)alamin Co-beta-adenosyltransferase, EC 2.5.1.17
   H(+) + ATP + cob(I)alamin <-> triphosphate(4-) + adenosylcobalamin  (intracellular)
   Genes: MetaCyc_GJC3_3610_MONOMER

61. Hydroxymethylbilane hydro-lyase(cyclizing), EC 4.2.1.75
   H2O + uroporphyrinogen III(8-) <-> preuroporphyrinogen(8-)  (intracellular)
   Genes: Cyan8802_1057

62. porphobilinogen:(4-[2-carboxyethyl]-3-[carboxymethyl]pyrrol-2-yl)methyltransferase (hydrolysing), EC 2.5.1.61, 4.2.1.24, 4.3.1.8
   H2O + 4 porphobilinogen(1-) <-> 4 NH4(+) + preuroporphyrinogen(8-)  (intracellular)
   Genes: Cyan8802_2032

63. Magnesium-protoporphyrin IX chelatase, EC 6.6.1.1
   H2O + ATP + Mg(2+) + Protoporphyrin <-> 3 H(+) + ADP + phosphate + Mg-protoporphyrin  (intracellular)
   Genes: Cyan8802_0467 or Cyan8802_2611 or Cyan8802_4121 or Cyan8802_4382 or MetaCyc_GJC3_3211_MONOMER or MetaCyc_GJC3_470_MONOMER or MetaCyc_GJC3_2634_MONOMER or MetaCyc_GJC3_4170_MONOMER or MetaCyc_GJC3_4432_MONOMER

64. R06268
   H2O + an oxidized electron acceptor + magnesium-protoporphyrin IX 13-monomethyl ester <-> AH2 + 131-hydroxy-magnesium-protoporphyrin IX 13-monomethyl ester  (intracellular)
   Genes: Cyan8802_2312 or Cyan8802_3758

65. R06269
   AH2 + 131-oxo-magnesium-protoporphyrin IX 13-monomethyl ester <-> an oxidized electron acceptor + 131-hydroxy-magnesium-protoporphyrin IX 13-monomethyl ester  (intracellular)
   Genes: Cyan8802_2312 or Cyan8802_3758

66. R06270
   AH2 + divinyl protochlorophyllide a <-> an oxidized electron acceptor + 131-oxo-magnesium-protoporphyrin IX 13-monomethyl ester  (intracellular)
   Genes: Cyan8802_2312 or Cyan8802_3758

67. protoheme ferro-lyase (protoporphyrin-forming), EC 4.99.1.1
   2 H(+) + heme b <-> Fe(2+) + Protoporphyrin  (intracellular)
   Genes: Cyan8802_0327 or Cyan8802_1758 or MetaCyc_GJC3_1767_MONOMER or MetaCyc_GJC3_328_MONOMER

68. 5-aminolevulinate hydro-lyase (adding 5-aminolevulinate and cyclizing; porphobilinogen-forming), EC 4.2.1.24
   H(+) + 2 H2O + porphobilinogen(1-) <-> 2 5-aminolevulinate  (intracellular)
   Genes: Cyan8802_0804 or Cyan8802_1584 or MetaCyc_GJC3_808_MONOMER or MetaCyc_GJC3_1593_MONOMER

69. Precorrin 8X 11,12-methylmutase, EC 5.4.1.2
   H(+) + precorrin-8X(7-) <-> hydrogenobyrinate  (intracellular)
   Genes: Cyan8802_1340 or Cyan8802_1504 or MetaCyc_GJC3_1349_MONOMER or MetaCyc_GJC3_1513_MONOMER

Subsystem: Porphyrin and chlorophyll metabolism